P2_A4 (Mvgnu/glyclact): Fatty Acid Metabolism
Organism: an organism or community that the file does not name
8 reactions and 1 gene.
The model file names no subsystems; reactions are grouped by the subsystem or pathway that their identifiers have in BiGG, VMH, KEGG or MetaCyc, so a group may be only a fragment of its pathway.

1. 2 4 dienoyl CoA reductase
   2 trans 4 cis decadienoyl CoA + H+ + NADPH -> Trans-Dec-2-enoyl-CoA + NADP+  (cytosol)
   Genes: OOCKOHEF_00816

2. 3R 3 Hydroxypentanoyl CoA reductase
   3-Hydroxypentoyl-CoA + NADP+ -> 3 Oxopentanoyl CoA + H+ + NADPH  (cytosol)

3. 3 Oxopentanoyl CoA thiolase
   3 Oxopentanoyl CoA + CoA -> Acetyl-CoA + Propanoyl-CoA  (cytosol)

4. Fatty acid oxidation (tetradecanoate)
   ATP + 7 CoA + 6 FAD + 6 H2O + 6 NAD+ + Tetradecanoate (n-C14:0) -> 7 Acetyl-CoA + AMP + 6 FADH2 + 6 H+ + 6 NADH + Diphosphate  (cytosol)

5. FAO10
   ATP + 9 CoA + 7 FAD + 8 H2O + 8 NAD+ + Octadecenoate (n-C18:1) -> 9 Acetyl-CoA + AMP + 7 FADH2 + 8 H+ + 8 NADH + Diphosphate  (cytosol)

6. FAO11
   ATP + 8 CoA + 6 FAD + 7 H2O + Hexadecenoate (n-C16:1) + 7 NAD+ -> 8 Acetyl-CoA + AMP + 6 FADH2 + 7 H+ + 7 NADH + Diphosphate  (cytosol)

7. Fatty acid oxidation (octadecanoate)
   ATP + 9 CoA + 8 FAD + 8 H2O + 8 NAD+ + Octadecanoate (n-C18:0) -> 9 Acetyl-CoA + AMP + 8 FADH2 + 8 H+ + 8 NADH + Diphosphate  (cytosol)

8. Fatty acid synthase  n C120, EC 2.3.1.85
   Decanoate (n-C10:0) + 3 H+ + Malonyl CoA + 2 NADPH -> CO2 + CoA + Dodecanoate (n-C12:0) + H2O + 2 NADP+  (cytosol)